AGORA2 Cutibacterium acnes HL005PA1: Drug metabolism
Organism: Cutibacterium acnes HL005PA1
171 reactions and 2 genes.

reaction | equation | compartment | EC | gene rule | PMID
1HIBUP_S_GLCAASE: 1-hydroxy S-ibuprofen beta-glucuronidase | 1-hydroxy S-ibuprofen-glucuronide + H2O -> 1-hydroxy S-ibuprofen + D-glucuronate + H+ | cytosol | - | 765096.3.727_56.peg | -
1HMDGLUC_GLCAASE: 1-OH-midazolam-glucuronide beta-glucuronidase | 1-OH-midazolam-glucuronide + H2O -> 1-OH-midazolam + D-glucuronate | cytosol | - | 765096.3.727_56.peg | -
2HATVACIDGLUC_GLCAASE: 2-hydroxy-atorvastatin-acyl-glucuronide beta-glucuronidase | 2-hydroxy-atorvastatin-acyl-glucuronide + H2O -> 2-hydroxy-atorvastatin-acid / ortho-hydroxy-atorvastatin acid + D-glucuronate + H+ | cytosol | - | 765096.3.727_56.peg | -
2HATVLACGLUC_GLCAASE: 2-hydroxy-atorvastatin-lactone-glucuronide beta-glucuronidase | 2-hydroxy-atorvastatin-lactone-glucuronide + H2O -> 2-hydroxy-atorvastatin-lactone / ortho-hydroxy-atorvastatin lactone + D-glucuronate | cytosol | - | 765096.3.727_56.peg | -
2HIBUP_S_GLCAASE: 2-hydroxy-S-ibuprofen beta-glucuronidase | 2-hydroxy S-ibuprofen-glucuronide + H2O -> 2-hydroxy-S-ibuprofen + D-glucuronate + H+ | cytosol | - | 765096.3.727_56.peg | -
2OH_CBZ_GLC_GLCAASE: 2-Hydroxy Carbamazepine Glucuronide beta-glucuronidase | 2-Hydroxy Carbamazepine Glucuronide + H2O -> 2-Hydroxycarbamazepine + D-glucuronate | cytosol | - | 765096.3.727_56.peg | -
2OH_MTZ_GLC_GLCAASE: 2-Hydroxymetronidazole Glucuronide beta-glucuronidase | 2-Hydroxymetronidazole Glucuronide + H2O -> 2-Hydroxymetronidazole + D-glucuronate | cytosol | - | 765096.3.727_56.peg | -
3HIBUP_S_GLCAASE: 3-hydroxy S-ibuprofen beta-glucuronidase | 3-hydroxy S-ibuprofen-glucuronide + H2O -> 3-hydroxy S-ibuprofen + D-glucuronate + H+ | cytosol | - | 765096.3.727_56.peg | -
3OH_CBZ_GLC_GLCAASE: 3-Hydroxy Carbamazepine Glucuronide beta-glucuronidase | 3-Hydroxy Carbamazepine Glucuronide + H2O -> 3-Hydroxycarbamazepine + D-glucuronate | cytosol | - | 765096.3.727_56.peg | -
3OH_DLOR_GLC_GLCAASE: 3-Hydroxydesloratadine Glucuronide beta-glucuronidase | 3-Hydroxydesloratadine Glucuronide + H2O -> 3-Hydroxydesloratadine + D-glucuronate | cytosol | - | 765096.3.727_56.peg | -
3OH_MDEA_GLC_GLCAASE: 3-Hydroxy N-Desethylamiodarone Glucuronide (3-Hydroxy_MDEA_Glc) (M15) beta-glucuronidase | 3-Hydroxy N-Desethylamiodarone Glucuronide (3-Hydroxy_MDEA_Glc) (M15) + H2O -> 3-Hydroxy N-Desethylamiodarone (3-Hydroxy_MDEA) (M8) + D-glucuronate | cytosol | - | 765096.3.727_56.peg | -
3OH_MXN_GLC_GLCAASE: 3-Hydroxymorphinan O-Glucuronide beta-glucuronidase | 3-Hydroxymorphinan O-Glucuronide + H2O -> 3-Hydroxymorphinan + D-glucuronate | cytosol | - | 765096.3.727_56.peg | -
4DH_TPNO_1GLC_GLCAASE: 4-Dehydroxytempol 1-O-Glucuronide beta-glucuronidase | 4-Dehydroxytempol 1-O-Glucuronide + H2O -> 4-Dehydroxytempol + D-glucuronate + H+ | cytosol | - | 765096.3.727_56.peg | -
4HMDGLUC_GLCAASE: 4-OH-midazolam-glucuronide beta-glucuronidase | 4-OH-midazolam-glucuronide + H2O -> 4-OH-midazolam + D-glucuronate | cytosol | - | 765096.3.727_56.peg | -
4OH_DCF_GLC_GLCAASE: 4-Hydroxydiclofenac Glucuronide beta-glucuronidase | 4-Hydroxydiclofenac Glucuronide + H2O -> 4-Hydroxydiclofenac + D-glucuronate + H+ | cytosol | - | 765096.3.727_56.peg | -
4OH_KP_GLC_GLCAASE: 4-Hydroxybenzyl Ketoprofen Glucuronide beta-glucuronidase | 4-Hydroxybenzyl Ketoprofen Glucuronide + H2O -> 4-Hydroxybenzyl Ketoprofen + D-glucuronate + H+ | cytosol | - | 765096.3.727_56.peg | -
4OH_LEVOLE_GLC_GLCAASE: 4-Hydroxy Levamisole Glucuronide beta-glucuronidase | 4-Hydroxy Levamisole Glucuronide + H2O -> 4-Hydroxy Levamisole (M1) + D-glucuronate | cytosol | - | 765096.3.727_56.peg | -
4OH_METH_GLC_GLCAASE: 4-Hydroxymethamphetamine Glucuronide beta-glucuronidase | 4-Hydroxymethamphetamine Glucuronide + H2O -> 4-Hydroxymethamphetamine + D-glucuronate + H+ | cytosol | - | 765096.3.727_56.peg | -
4OH_PROPL_GLC_GLCAASE: 4-Hydroxypropranolol Glucuronide beta-glucuronidase | 4-Hydroxypropranolol Glucuronide + H2O -> 4-Hydroxypropanolol + D-glucuronate | cytosol | - | 765096.3.727_56.peg | -
4OH_TRZ_GLC_GLCAASE: 4-Hydroxy Triazolam Glucuronide beta-glucuronidase | 4-Hydroxy Triazolam Glucuronide + H2O -> 4-Hydroxytriazolam + D-glucuronate | cytosol | - | 765096.3.727_56.peg | -
4OH_VCZ_GLC_GLCAASE: 4-Hydroxyvoriconazole Glucuronide beta-glucuronidase | 4-Hydroxyvoriconazole Glucuronide + H2O -> 4-Hydroxyvoriconazole + D-glucuronate + H+ | cytosol | - | 765096.3.727_56.peg | -
5OHFVSGLU_GLCAASE: 5-hydroxy-fluvastatin-glucuronide beta-glucuronidase | 5-hydroxy-fluvastatin-glucuronide + H2O -> 5-hydroxy-fluvastatin + D-glucuronate | cytosol | - | 765096.3.727_56.peg | -
5OH_SULFP_GLC_GLCAASE: 5-Hydroxy-Sulfapyridine-O-Glucuronide beta-glucuronidase | 5-Hydroxy-Sulfapyridine-O-Glucuronide + H2O -> 5-Hydroxy-Sulfapyridine + D-glucuronate + H+ | cytosol | - | 765096.3.727_56.peg | -
6BHGLZGLC_GLCAASE: 6-beta-OH-gliclazide-glucuronide beta-glucuronidase | 6-beta-OH-gliclazide-glucuronide + H2O -> 6-beta-OH-gliclazide + D-glucuronate | cytosol | - | 765096.3.727_56.peg | -
6OHFVSGLU_GLCAASE: 6-hydroxy-fluvastatin-glucuronide beta-glucuronidase | 6-hydroxy-fluvastatin-glucuronide + H2O -> 6-hydroxy-fluvastatin + D-glucuronate | cytosol | - | 765096.3.727_56.peg | -
7BHGLZ_GLCAASE: 7-beta-OH-gliclazide beta-glucuronidase | 7-beta-OH-gliclazide-glucuronide + H2O -> 7-beta-OH-gliclazide + D-glucuronate | cytosol | - | 765096.3.727_56.peg | -
7OH_EFV_GLC_GLCAASE: 7-hydroxy-Efavirenz Glucuronide beta-glucuronidase | 7-hydroxy-Efavirenz Glucuronide + H2O -> 7-hydroxy-Efavirenz + D-glucuronate + H+ | cytosol | - | 765096.3.727_56.peg | -
814DIOH_EFV_GLC_GLCAASE: 8 14-Dihydroxyefavirenz Glucuronide beta-glucuronidase | 8,14-Dihydroxyefavirenz Glucuronide + H2O -> 8,14-Dihydroxyefavirenz + D-glucuronate + H+ | cytosol | - | 765096.3.727_56.peg | -
8OH_EFV_GLC_GLCAASE: 8-hydroxy-Efavirenz Glucuronide beta-glucuronidase | 8-hydroxy-Efavirenz Glucuronide + H2O -> 8-hydroxy-Efavirenz + D-glucuronate + H+ | cytosol | - | 765096.3.727_56.peg | -
ACMPGLU_GLCAASE: Acetaminophen glucuronide beta-glucuronidase | Acetaminophen glucuronide + H2O -> acetaminophen/ paracetamol + D-glucuronate | cytosol | - | 765096.3.727_56.peg | -
ACMP_GLC_GLCAASE: Acetaminophen Glucuronide beta-glucuronidase | Acetaminophen Glucuronide + H2O -> acetaminophen/ paracetamol + D-glucuronate | cytosol | - | 765096.3.727_56.peg | -
AC_AMN_B_GLY_GLC_GLCAASE: Acetyl 4-Aminobenzoylglycine Glucuronide beta-glucuronidase | Acetyl 4-Aminobenzoylglycine Glucuronide + H2O -> Acetyl 4-Aminobenzoylglycine + D-glucuronate | cytosol | - | 765096.3.727_56.peg | -
ALPZ_4OH_GLC_GLCAASE: 4-Hydroxyalprazolam Glucuronide beta-glucuronidase | 4-Hydroxyalprazolam Glucuronide + H2O -> 4-Hydroxyalprazolam + D-glucuronate | cytosol | - | 765096.3.727_56.peg | -
ALPZ_AOH_GLC_GLCAASE: Alpha-Hydroxyalprazolam Glucuronide beta-glucuronidase | Alpha-Hydroxyalprazolam Glucuronide + H2O -> Alpha-Hydroxyalprazolam + D-glucuronate | cytosol | - | 765096.3.727_56.peg | -
AM14_GLC_GLCAASE: Desmethylalfentanil Glucuronide (AM14 Glucuronide) beta-glucuronidase | Desmethylalfentanil Glucuronide (AM14 Glucuronide) + H2O -> Desmethylalfentanil (AM14) + D-glucuronate + H+ | cytosol | - | 765096.3.727_56.peg | -
AM1CGLC_GLCAASE: AM1c-glucuronide (cyclosporine) beta-glucuronidase | AM1c-glucuronide (cyclosporine) + H2O -> AM1c (cyclosporine) + D-glucuronate | cytosol | - | 765096.3.727_56.peg | -
AM5_GLC_GLCAASE: N-(4-Hydroxyphenyl)Propanamide Glucuronide (AM5 Glucuronide) beta-glucuronidase | N-(4-Hydroxyphenyl)Propanamide Glucuronide (AM5 Glucuronide) + H2O -> N-(4-Hydroxyphenyl)Propanamide (AM5) + D-glucuronate + H+ | cytosol | - | 765096.3.727_56.peg | -
AM6_GLC_GLCAASE: Desmethylnoralfentanil Glucuronide (AM6 Glucuronide) beta-glucuronidase | Desmethylnoralfentanil Glucuronide (AM6 Glucuronide) + H2O -> Desmethylnoralfentanil (AM6) + D-glucuronate + H+ | cytosol | - | 765096.3.727_56.peg | -
AMIO_C_GLC_GLCAASE: Carboxylamiodarone Glucuronide (M19) beta-glucuronidase | Carboxylamiodarone Glucuronide (M19) + H2O -> Carboxylamiodarone (M12) + D-glucuronate + H+ | cytosol | - | 765096.3.727_56.peg | -
AMIO_GLC_GLCAASE: Amiodarone Glucuronide (M16) beta-glucuronidase | Amiodarone Glucuronide (M16) + H2O -> Amiodarone + D-glucuronate + H+ | cytosol | - | 765096.3.727_56.peg | -
AMNTD_M6_GLC_GLCAASE: Amantadine M6 Glucuronide beta-glucuronidase | Amantadine M6 Glucuronide + H2O -> Oxidation Product Of M3 M6 + D-glucuronate | cytosol | - | 765096.3.727_56.peg | -
AMN_B_GLY_GLC_GLCAASE: 4-Aminobenzoylglycine Glucuronide beta-glucuronidase | 4-Aminobenzoylglycine Glucuronide + H2O -> 4-Aminobenzoylglycine + D-glucuronate | cytosol | - | 765096.3.727_56.peg | -
ATVACYLGLUC_GLCAASE: atorvastatin-acyl-glucuronide / G2 beta-glucuronidase | atorvastatin-acyl-glucuronide / G2 -> atorvastatin-lactone + D-glucuronate | cytosol | - | 765096.3.727_56.peg | -
ATVETHGLUC_GLCAASE: atorvastatin-ether-glucuronide -G1 beta-glucuronidase | atorvastatin-ether-glucuronide -G1 + 2 H2O -> atorvastatin-acid + 2 D-glucuronate | cytosol | - | 765096.3.727_56.peg | -
ATVLACGLUC_GLCAASE: atorvastatin-lactone-ether-glucuronide / G3 beta-glucuronidase | atorvastatin-lactone-ether-glucuronide / G3 + H2O -> atorvastatin-lactone + D-glucuronate | cytosol | - | 765096.3.727_56.peg | -
BHPM_GLC_GLCAASE: Bis-(P-Hydroxy-Phenyl)-Pyridyl-2-Methane Glucuronide beta-glucuronidase | Bis-(P-Hydroxy-Phenyl)-Pyridyl-2-Methane Glucuronide + H2O -> (Bis-(P-Hydroxyphenyl)-Pyridyl-2-Methane + D-glucuronate + H+ | cytosol | - | 765096.3.727_56.peg | -
BILR_M10_GLCAASE: BILR M10 beta-glucuronidase | BILR M10 + H2O -> BILR 355 + D-glucuronate + H+ | cytosol | - | 765096.3.727_56.peg | -
BILR_M12_GLCAASE: BILR M12 beta-glucuronidase | BILR M12 + H2O -> BILR M7 + D-glucuronate + H+ | cytosol | - | 765096.3.727_56.peg | -
BILR_M15_GLCAASE: BILR M15 beta-glucuronidase | BILR M15 + H2O -> BILR M14 + D-glucuronate + H+ | cytosol | - | 765096.3.727_56.peg | -
BILR_M16_GLCAASE: BILR M16 beta-glucuronidase | BILR M16 + H2O -> BILR 355 + D-glucuronate + H+ | cytosol | - | 765096.3.727_56.peg | -
BSN_GLC_GLCAASE: Bosentan Glucuronide beta-glucuronidase | Bosentan Glucuronide + H2O -> Bosentan + D-glucuronate + H+ | cytosol | - | 765096.3.727_56.peg | -
BZ_GLC_GLCAASE: Benzoic Acid Glucuronide beta-glucuronidase | Benzoic Acid Glucuronide + H2O -> benzoate + D-glucuronate + H+ | cytosol | - | 765096.3.727_56.peg | -
CARIBUP_S_GLCAASE: S-carboxy ibuprofen beta-glucuronidase | S-carboxy ibuprofen glucuronide + H2O -> S-carboxy ibuprofen + D-glucuronate + H+ | cytosol | - | 765096.3.727_56.peg | -
CBZ_GLC_GLCAASE: Carbamazepine Glucuronide beta-glucuronidase | Carbamazepine Glucuronide + H2O -> Carbamazepine + D-glucuronate | cytosol | - | 765096.3.727_56.peg | -
CD6168_GLC_GLCAASE: CD6168 Glucuronide beta-glucuronidase | CD6168 Glucuronide + H2O -> CD6168 + D-glucuronate + 2 H+ | cytosol | - | 765096.3.727_56.peg | -
CHLPHNCL_GLC_GLCAASE: Chloramphenicol 3-Glucuronide beta-glucuronidase | Chloramphenicol 3-Glucuronide + H2O -> Chloramphenicol + D-glucuronate | cytosol | - | 765096.3.727_56.peg | -
CLCXB_C_GLC_GLCAASE: Carboxycelecoxib Glucuronide beta-glucuronidase | Carboxycelecoxib Glucuronide + H2O -> Carboxycelecoxib + D-glucuronate + H+ | cytosol | - | 765096.3.727_56.peg | -
CLCXB_GLC_GLCAASE: Celecoxib Glucuronide beta-glucuronidase | Celecoxib Glucuronide + H2O -> Celecoxib + D-glucuronate | cytosol | - | 765096.3.727_56.peg | -
CLOBI_GLC_GLCAASE: Clopidogrel Acyl-Beta-D-Glucuronide beta-glucuronidase | Clopidogrel Acyl-Beta-D-Glucuronide + H2O -> Clopidogrel Carboxylic Acid + D-glucuronate | cytosol | - | 765096.3.727_56.peg | -
CVM1GLUC_GLCAASE: cerivastatin-M1-glucuronide beta-glucuronidase | cerivastatin-M1-glucuronide + H2O -> cerivastatin-M1 + D-glucuronate | cytosol | - | 765096.3.727_56.peg | -
CVM23GLUC_GLCAASE: cerivastatin-M23-glucuronide beta-glucuronidase | cerivastatin-M23-glucuronide + H2O -> cerivastatin-M23 + D-glucuronate | cytosol | - | 765096.3.727_56.peg | -
DAA_GLC_GLCAASE: Deaminated Amiodarone Glucuronide (M14) beta-glucuronidase | Deaminated Amiodarone Glucuronide (M14) + H2O -> Deaminated Amiodarone (M5) + D-glucuronate | cytosol | - | 765096.3.727_56.peg | -
DCF_GLC_GLCAASE: Diclofenac Acyl Glucuronide beta-glucuronidase | Diclofenac Acyl Glucuronide + H2O -> Diclofenac + D-glucuronate + H+ | cytosol | - | 765096.3.727_56.peg | -
DDEA_GLC_GLCAASE: Di-N-Desethylamiodarone Glucuronide Conjugate (DDEA_Glc) beta-glucuronidase | Di-N-Desethylamiodarone Glucuronide Conjugate (DDEA_Glc) + H2O -> Di-N-Desethylamiodarone (DDEA) + D-glucuronate | cytosol | - | 765096.3.727_56.peg | -
DES_ASTZL_GLC_GLCAASE: Desmethylastemozole Glucuronide beta-glucuronidase | Desmethylastemozole Glucuronide + H2O -> Desmethylastemizole + D-glucuronate | cytosol | - | 765096.3.727_56.peg | -
DFDCYTDD: Cytidine Deaminase (Gemcitabine) | Gemcitabine + H2O + H+ -> 2,2-Difluorodeoxyuridine + Ammonium | cytosol | - | 765096.3.1540.peg | -
DIGOXIN_GLC_GLCAASE: Digoxin 16-Glucuronide beta-glucuronidase | Digoxin 16-Glucuronide + H2O -> Digoxin + D-glucuronate + H+ | cytosol | - | 765096.3.727_56.peg | -
DLB_GLC_GLCAASE: Deleobuvir Glucuronide beta-glucuronidase | Deleobuvir Glucuronide + H2O -> Deleobuvir + D-glucuronate + 2 H+ | cytosol | - | 765096.3.727_56.peg | -
DNPZ_M11_GLCAASE: Donepezil Metabolite M11 beta-glucuronidase | Donepezil Metabolite M11 + H2O -> 6-O-Desmethyldonepezil + D-glucuronate | cytosol | - | 765096.3.727_56.peg | -
DNPZ_M12_GLCAASE: Donepezil Metabolite M12 beta-glucuronidase | Donepezil Metabolite M12 + H2O -> 5-O-Desmethyl Donepezil + D-glucuronate | cytosol | - | 765096.3.727_56.peg | -
DNPZ_M13_GLCAASE: Donepezil Metabolite M13 beta-glucuronidase | Donepezil Metabolite M13 + H2O -> Donepezil Metabolite M9 + D-glucuronate | cytosol | - | 765096.3.727_56.peg | -
DNPZ_M14_GLCAASE: Donepezil Metabolite M14 beta-glucuronidase | Donepezil Metabolite M14 + H2O -> Donepezil Metabolite M9 + D-glucuronate | cytosol | - | 765096.3.727_56.peg | -
DOH_ETR_GLC_GLCAASE: Etravarine Dihydroxylated Glucuronide beta-glucuronidase | Etravarine Dihydroxylated Glucuronide + H2O -> Etravarine Dihydroxylated (M4, M5, M6) + D-glucuronate + H+ | cytosol | - | 765096.3.727_56.peg | -
DOH_VCZ_GLC_GLCAASE: Dihydroxyvoriconazole Glucuronide beta-glucuronidase | Dihydroxyvoriconazole Glucuronide + H2O -> Dihydroxyvoriconazole + D-glucuronate + H+ | cytosol | - | 765096.3.727_56.peg | -
DXO_GLC_GLCAASE: Dextrorphan O-Glucuronide beta-glucuronidase | Dextrorphan O-Glucuronide + H2O -> Dextrorphan + D-glucuronate + H+ | cytosol | - | 765096.3.727_56.peg | -
EFV_GLC_GLCAASE: Efavirenz Glucuronide beta-glucuronidase | Efavirenz Glucuronide + H2O -> Efavirenz + D-glucuronate + H+ | cytosol | - | 765096.3.727_56.peg | -
ELTR_GLC_GLCAASE: Eltrombopag Glucuronide (M2) beta-glucuronidase | Eltrombopag Glucuronide (M2) + H2O -> Eltrombopag + D-glucuronate + H+ | cytosol | - | 765096.3.727_56.peg | -
ELTR_M4_GLCAASE: Eltrombopag M4 (Glucuronide Conjugate) beta-glucuronidase | Eltrombopag M4 (Glucuronide Conjugate) + H2O -> D-glucuronate + H+ + Sb_Y (Intermediate Of M4) | cytosol | - | 765096.3.727_56.peg | -
ESTRADIOLGLC_GLCAASE: Estradiol-17-glucuronide beta-glucuronidase | 17beta-estradiol 3-glucosiduronic acid + H2O -> Estradiol c + D-glucuronate + H+ | cytosol | - | 765096.3.727_56.peg | -
ESTRIOLGLC_GLCAASE: Estriol-16-glucuronide beta-glucuronidase | 16-Glucuronide-estriol + H2O -> Estriol c + D-glucuronate + H+ | cytosol | - | 765096.3.727_56.peg | -
ESTRONEGLC_GLCAASE: Estrone-3-glucuronide beta-glucuronidase | estrone 3-glucosiduronic acid + H2O -> Estrone cytosol + D-glucuronate + H+ | cytosol | - | 765096.3.727_56.peg | -
EZTMB_GLC_GLCAASE: Ezetimibe Glucuronide beta-glucuronidase | Ezetimibe Glucuronide + H2O -> Ezetimibe + D-glucuronate | cytosol | - | 765096.3.727_56.peg | -
FVSGLUC_GLCAASE: fluvstatin-glucuronide beta-glucuronidase | fluvstatin-glucuronide + H2O -> fluvastatin + D-glucuronate | cytosol | - | 765096.3.727_56.peg | -
FVSTETGLU_GLCAASE: des-isopropyl-dihydro-fluvastatin-tetranor-glucuronide beta-glucuronidase | des-isopropyl-dihydro-fluvastatin-tetranor-glucuronide + H2O -> des-isopropyl-dihydro-fluvastatin-tetranor + D-glucuronate | cytosol | - | 765096.3.727_56.peg | -
GLTMN_GLC_GLCAASE: Galantamine Glucuronide beta-glucuronidase | Galantamine Glucuronide + H2O -> D-glucuronate + Galantamine | cytosol | - | 765096.3.727_56.peg | -
GMFL_GLC_GLCAASE: Gemfibrozil 1-O-Beta-Glucuronide beta-glucuronidase | Gemfibrozil 1-O-Beta-Glucuronide + H2O -> D-glucuronate + Gemfibrozil + H+ | cytosol | - | 765096.3.727_56.peg | -
GMFL_MIII_GLC_GLCAASE: M3 Glucuronide beta-glucuronidase | M3 Glucuronide + H2O -> D-glucuronate + Gemfibrozil M3 (Benzoic Acid Metabolite) + H+ | cytosol | - | 765096.3.727_56.peg | -
GMFL_MII_GLC_GLCAASE: M2 Glucuronide beta-glucuronidase | M2 Glucuronide + H2O -> D-glucuronate + Gemfibrozil M2 (Benzyl Alcohol Metabolite) + H+ | cytosol | - | 765096.3.727_56.peg | -
GMFL_MI_GLC_GLCAASE: M1 Glucuronide beta-glucuronidase | M1 Glucuronide + H2O -> D-glucuronate + Gemfibrozil M1 (4-Ring Hydroxylated Metabolite) + H+ | cytosol | - | 765096.3.727_56.peg | -
GTACMP_GLCAASE: glucuronide-thiomethyl-acetaminophen conjugate beta-glucuronidase | glucuronide-thiomethyl-acetaminophen conjugate + H2O -> D-glucuronate + thiomethyl-conjugate-acetaminophen | cytosol | - | 765096.3.727_56.peg | -
HST_37_DIGLC_GLCAASE: Hesperetin 3 7-Diglucuronide beta-glucuronidase | H2O + Hesperetin 3,7-Diglucuronide -> D-glucuronate + Hesperetin 7-O-Glucuronide (Aglycone Of Hesperidin) | cytosol | - | 765096.3.727_56.peg | -
HST_7_GLC_GLCAASE: Hesperetin 7-O-Glucuronide (Aglycone Of Hesperidin) beta-glucuronidase | H2O + Hesperetin 7-O-Glucuronide (Aglycone Of Hesperidin) -> D-glucuronate + Hesperetin | cytosol | - | 765096.3.727_56.peg | -
HST_37_DIGLC_GLCAASE2: Hesperetin 3 7-Diglucuronide beta-glucuronidase | H2O + Hesperetin 3,7-Diglucuronide -> D-glucuronate + Hesperetin 3-O-Glucuronide (Aglycone Of Hesperidin) | cytosol | - | 765096.3.727_56.peg | -
HST_3_GLC_GLCAASE: Hesperetin 3-O-Glucuronide (Aglycone Of Hesperidin) beta-glucuronidase | H2O + Hesperetin 3-O-Glucuronide (Aglycone Of Hesperidin) -> D-glucuronate + Hesperetin | cytosol | - | 765096.3.727_56.peg | -
HST_3GLC_7S_GLCAASE: Hesperetin 3-O-Glucuronide 7-Sulfate beta-glucuronidase | H2O + Hesperetin 3-O-Glucuronide 7-Sulfate -> D-glucuronate + H+ + Hesperetin 7-O-Sulfate | cytosol | - | 765096.3.727_56.peg | -
HST_7GLC_3S_GLCAASE: Hesperetin 7-O-Glucuronide 3-Sulfate beta-glucuronidase | H2O + Hesperetin 7-O-Glucuronide 3-Sulfate -> D-glucuronate + H+ + Hesperetin 3-O-Sulfate | cytosol | - | 765096.3.727_56.peg | -
IBUPGLUC_GLCAASE: ibuprofen acyl glucuronide beta-glucuronidase | H2O + ibuprofen acyl glucuronide -> D-glucuronate + H+ + ibuprofen-S | cytosol | - | 765096.3.727_56.peg | -
IMN_GLC_GLCAASE: Indomethacin Glucuronide beta-glucuronidase | H2O + Indomethacin Glucuronide -> D-glucuronate + H+ + Indomethacin | cytosol | - | 765096.3.727_56.peg | -
INV_M1_GLCAASE: Indanyl Glucuronide M1 beta-glucuronidase | H2O + Indanyl Glucuronide M1 -> D-glucuronate + H+ + Indinavir | cytosol | - | 765096.3.727_56.peg | -
ISOSORBIDE_5MN_GLC_GLCAASE: Isosorbide 5-Mononitrate 2-Beta-D-Glucuronide beta-glucuronidase | H2O + Isosorbide 5-Mononitrate 2-Beta-D-Glucuronide -> D-glucuronate + Isosorbide 5-Mononitrate | cytosol | - | 765096.3.727_56.peg | -
KPROFEN_GLC_GLCAASE: Ketoprofen Glucuronide beta-glucuronidase | H2O + Ketoprofen Glucuronide -> D-glucuronate + H+ + Ketoprofen (2-(3-Benzoylphenyl)Propionic Acid) | cytosol | - | 765096.3.727_56.peg | -
LSTN1GLUC_GLCAASE: Losartan-N1-glucuronide beta-glucuronidase | H2O + Losartan-N1-glucuronide -> D-glucuronate + H+ + Losartan | cytosol | - | 765096.3.727_56.peg | -
LSTNM4_GLCAASE: Losartan-M4 (glucuronide derivative) beta-glucuronidase | H2O + Losartan-M4 (glucuronide derivative) -> D-glucuronate + H+ + Losartan-E3174/ losartan-M6 | cytosol | - | 765096.3.727_56.peg | -
LSTNM7_GLCAASE: Losartan-N2-glucuronide / Losartan-M7 beta-glucuronidase | H2O + Losartan-N2-glucuronide / Losartan-M7 -> D-glucuronate + H+ + Losartan | cytosol | - | 765096.3.727_56.peg | -
MDZGLC_GLCAASE: Midazolam-glucuronide beta-glucuronidase | H2O + Midazolam-Glucuronide -> D-glucuronate + H+ + Midazolam | cytosol | - | 765096.3.727_56.peg | -
MDZ_GLC_GLCAASE: Midazolam Glucuronide beta-glucuronidase | H2O + Midazolam Glucuronide -> D-glucuronate + Midazolam | cytosol | - | 765096.3.727_56.peg | -
MISO_GLC_GLCAASE: Misonidazole Glucuronide beta-glucuronidase | H2O + Misonidazole Glucuronide -> D-glucuronate + Misonidazole | cytosol | - | 765096.3.727_56.peg | -
MRPHN_3GLC_GLCAASE: Morphine 3-Glucuronide beta-glucuronidase | H2O + Morphine 3-Glucuronide -> D-glucuronate + H+ + Morphine | cytosol | - | 765096.3.727_56.peg | -
MRPHN_6GLC_GLCAASE: Morphine 6-Glucuronide beta-glucuronidase | H2O + Morphine 6-Glucuronide -> D-glucuronate + H+ + Morphine | cytosol | - | 765096.3.727_56.peg | -
MTZ_GLC_GLCAASE: Metronidazole Beta-D-Glucuronide beta-glucuronidase | H2O + Metronidazole Beta-D-Glucuronide -> D-glucuronate + Metronidazole | cytosol | - | 765096.3.727_56.peg | -
NSLDP_M5_GLC_GLCAASE: Nisoldipine (M5) Glucuronide beta-glucuronidase | H2O + Nisoldipine (M5) Glucuronide -> D-glucuronate + H+ + Nisoldipine (M5) | cytosol | - | 765096.3.727_56.peg | -
NVERP_GLC_GLCAASE: Norverapamil Glucuronide beta-glucuronidase | H2O + H+ + Norverapamil Glucuronide -> D-glucuronate + Norverapamil | cytosol | - | 765096.3.727_56.peg | -
N_OH_PHTN_GLC_GLCAASE: N-Hydroxylated Phenacetin Glucuronide beta-glucuronidase | N-Hydroxylated Phenacetin Glucuronide + H2O -> N-Hydroxylated Phenacetin + D-glucuronate | cytosol | - | 765096.3.727_56.peg | -
ODSM_EGLTMN_GLC_GLCAASE: O-Desmethylepigalantamine Glucuronide beta-glucuronidase | H2O + O-Desmethylepigalantamine Glucuronide -> D-glucuronate + O-Desmethylepigalantamine | cytosol | - | 765096.3.727_56.peg | -
ODSM_GLTMN_GLC_GLCAASE: O-Desmethylgalantamine Glucuronide beta-glucuronidase | H2O + O-Desmethylgalantamine Glucuronide -> D-glucuronate + O-Desmethylgalantamine | cytosol | - | 765096.3.727_56.peg | -
OH_ETR_GLC_GLCAASE: Etravarine Monohydroxylated Glucuronide (M7) beta-glucuronidase | H2O + Etravarine Monohydroxylated Glucuronide (M7) -> D-glucuronate + H+ + Etravarine Monohydroxylated (M1, M2, M3) | cytosol | - | 765096.3.727_56.peg | -
OH_PBL_GLC_GLCAASE: Phenobarbital O-Glucuronide beta-glucuronidase | H2O + Phenobarbital O-Glucuronide -> D-glucuronate + P-Hydroxyphenobarbital | cytosol | - | 765096.3.727_56.peg | -
PHPPA_GLC_GLCAASE: 3-(3-Hydroxyphenyl)Propionate Glucuronide beta-glucuronidase | H2O + 3-(3-Hydroxyphenyl)Propionate Glucuronide -> D-glucuronate + p-hydroxyphenylpropionic acid | cytosol | - | 765096.3.727_56.peg | -
PHTN_GLC_GLCAASE: Phenacetin Glucuronide beta-glucuronidase | H2O + Phenacetin Glucuronide -> N-Hydroxylated Phenacetin + D-glucuronate | cytosol | - | 765096.3.727_56.peg | -
PROB_GLC_GLCAASE: Probenecid Acyl Beta-D-Glucuronide beta-glucuronidase | H2O + Probenecid Acyl Beta-D-Glucuronide -> D-glucuronate + H+ + Probenecid | cytosol | - | 765096.3.727_56.peg | -
PRONT_GLC_GLCAASE: Prontosil Glucuronide beta-glucuronidase | H2O + Prontosil Glucuronide -> D-glucuronate + Prontosil | cytosol | - | 765096.3.727_56.peg | -
PROPL_GLC_GLCAASE: Propranolol Glucuronide beta-glucuronidase | H2O + Propranolol Glucuronide -> D-glucuronate + Propranolol | cytosol | - | 765096.3.727_56.peg | -
PRX_MII_GLC_GLCAASE: Paroxetine Mii Glucuronide beta-glucuronidase | H2O + Paroxetine Mii Glucuronide -> D-glucuronate + H+ + Paroxetine Mii | cytosol | - | 765096.3.727_56.peg | -
PRX_MI_GLC_GLCAASE: Paroxetine Mi Glucuronide beta-glucuronidase | H2O + Paroxetine Mi Glucuronide -> D-glucuronate + H+ + Paroxetine Mi | cytosol | - | 765096.3.727_56.peg | -
PTVSTGLUC_GLCAASE: pitavastatin-glucuronide beta-glucuronidase | 2 H2O + pitavastatin-glucuronide -> 2 D-glucuronate + 2 H+ + pitavastatin | cytosol | - | 765096.3.727_56.peg | -
PVSGLUC_GLCAASE: pravastatin glucuronide beta-glucuronidase | H2O + pravastatin glucuronide -> D-glucuronate + pravastatin | cytosol | - | 765096.3.727_56.peg | -
R406_GLC_GLCAASE: Lactam N-Glucuronide Of R406 beta-glucuronidase | H2O + Lactam N-Glucuronide Of R406 -> D-glucuronate + H+ + R406 | cytosol | - | 765096.3.727_56.peg | -
R529_GLC_GLCAASE: Glucuronide R529 beta-glucuronidase | H2O + Glucuronide R529 -> D-glucuronate + H+ + R529 | cytosol | - | 765096.3.727_56.peg | -
REGFNB_GLC_GLCAASE: Regorafenib-glucuronide beta-glucuronidase | H2O + regorafenib-N-ß-glucuronide -> D-glucuronate + H+ + Regorafenib | cytosol | - | 765096.3.727_56.peg | -
REP_GLC_GLCAASE: Repaglinide Acyl-Beta-D-Glucuronide beta-glucuronidase | H2O + Repaglinide Acyl-Beta-D-Glucuronide -> D-glucuronate + H+ + Repaglinide | cytosol | - | 765096.3.727_56.peg | -
RPN_104557_CB_GLC_GLCAASE: SKF 104557 Carbamyl Glucuronide beta-glucuronidase | H2O + SKF 104557 Carbamyl Glucuronide -> CO2 + D-glucuronate + H+ + SKF 104557 (N-Despropyl Ropinirole) | cytosol | - | 765096.3.727_56.peg | -
RPN_96990_GLC_GLCAASE: SKF 96990 Glucuronide beta-glucuronidase | H2O + SKF 96990 Glucuronide -> D-glucuronate + SKF 96990 | cytosol | - | 765096.3.727_56.peg | -
RPN_OH_GLC_GLCAASE: SKF 89124 Glucuronide beta-glucuronidase | H2O + SKF 89124 Glucuronide -> D-glucuronate + Hydroxy Ropinirole | cytosol | - | 765096.3.727_56.peg | -
RSVGLUC_GLCAASE: rosuvastatin-glucuronide beta-glucuronidase | 2 H2O + rosuvastatin-glucuronide -> 2 D-glucuronate + 2 H+ + rosuvastatin | cytosol | - | 765096.3.727_56.peg | -
R_6OH_WARF_GLC_GLCAASE: R-6-Hydroxywarfarin Glucuronate beta-glucuronidase | R-6-Hydroxywarfarin Glucuronate + H2O -> R-6-Hydroxywarfarin + D-glucuronate + 2 H+ | cytosol | - | 765096.3.727_56.peg | -
R_7OH_WARF_GLC_GLCAASE: R-7-Hydroxy Warfarin Glucuronate beta-glucuronidase | R-7-Hydroxy Warfarin Glucuronate + H2O -> R-7-Hydroxywarfarin + D-glucuronate + 2 H+ | cytosol | - | 765096.3.727_56.peg | -
R_8OH_WARF_GLC_GLCAASE: R-8-Hydroxywarfarin Glucuronate beta-glucuronidase | R-8-Hydroxywarfarin Glucuronate + H2O -> R-8-Hydroxywarfarin + D-glucuronate + 2 H+ | cytosol | - | 765096.3.727_56.peg | -
SCH_488128_GLCAASE: SCH 488128 beta-glucuronidase | H2O + SCH 488128 -> Ezetimibe + D-glucuronate | cytosol | - | 765096.3.727_56.peg | -
SCH_57871_GLC_GLCAASE: SCH 57871 Glucuronide beta-glucuronidase | H2O + SCH 57871 Glucuronide -> D-glucuronate + SCH 57871 | cytosol | - | 765096.3.727_56.peg | -
SFND_1689_GLC_GLCAASE: Nw 1689 Acyl Glucuronide beta-glucuronidase | H2O + Nw 1689 Acyl Glucuronide -> D-glucuronate + H+ + Nw 1689 (N-Dealkylated Safinamide) | cytosol | - | 765096.3.727_56.peg | -
SFTZ_GLC_GLCAASE: Sulfathiazole Glucuronide beta-glucuronidase | H2O + Sulfathiazole Glucuronide -> D-glucuronate + Sulfathiazole | cytosol | - | 765096.3.727_56.peg | -
SIMVGLUC_GLCAASE: simvastatin-acyl-glucuronide beta-glucuronidase | H2O + simvastatin-acyl-glucuronide -> D-glucuronate + H+ + simvastatin dihydroxy acid form | cytosol | - | 765096.3.727_56.peg | -
SMAP_GLC_GLCAASE: 2-Sulfamoylacetylphenol Glucuronide beta-glucuronidase | H2O + 2-Sulfamoylacetylphenol Glucuronide -> D-glucuronate + H+ + 2-Sulfamoylacetylphenol | cytosol | - | 765096.3.727_56.peg | -
SN38G_GLCAASE: SN38 glucuronide beta-glucuronidase | H2O + SN38 glucuronide -> D-glucuronate + H+ + SN-38 | cytosol | - | 765096.3.727_56.peg | -
SPZ_GLC_GLCAASE: Sulfinpyrazone Glucuronide beta-glucuronidase | H2O + Sulfinpyrazone Glucuronide -> D-glucuronate + Sulfinpyrazone | cytosol | - | 765096.3.727_56.peg | -
SPZ_SFN_GLC_GLCAASE: Sulfinpyrazone Sulfone Glucuronide beta-glucuronidase | H2O + Sulfinpyrazone Sulfone Glucuronide -> D-glucuronate + Sulfinpyrazone Sulfone | cytosol | - | 765096.3.727_56.peg | -
STG_M3_GLCAASE: Sitagliptin M3 (Ether Glucuronide Conjugate Of A Hydroxylated Derivative) beta-glucuronidase | H2O + Sitagliptin M3 (Ether Glucuronide Conjugate Of A Hydroxylated Derivative) -> D-glucuronate + Sitagliptin | cytosol | - | 765096.3.727_56.peg | -
STG_M4_GLCAASE: Sitagliptin M4 (N-Carbomyl Glucuronide Conjugate) beta-glucuronidase | H2O + H+ + Sitagliptin M4 (N-Carbomyl Glucuronide Conjugate) -> CO2 + D-glucuronate + Sitagliptin | cytosol | - | 765096.3.727_56.peg | -
S_4OH_WARF_GLC_GLCAASE: S-4-Hydroxywarfarin Glucuronate beta-glucuronidase | S-4-Hydroxywarfarin Glucuronate + H2O -> S-4-Hydroxywarfarin + D-glucuronate + 2 H+ | cytosol | - | 765096.3.727_56.peg | -
S_6OH_WARF_GLC_GLCAASE: S-6-Hydroxywarfarin Glucuronate beta-glucuronidase | S-6-Hydroxywarfarin Glucuronate + H2O -> S-6-Hydroxywarfarin + D-glucuronate + 2 H+ | cytosol | - | 765096.3.727_56.peg | -
TAT_GLCAASE: N-(2-Methyl-3-Chlorophenyl)-Anthranilic Acid beta-glucuronidase | H2O + N-(2-Methyl-3-Chlorophenyl)-Anthranilic Acid -> D-glucuronate + H+ + Tolfenamic Acid | cytosol | - | 765096.3.727_56.peg | -
TGZ_GLC_GLCAASE: Troglitazone Glucuronide beta-glucuronidase | H2O + Troglitazone Glucuronide -> D-glucuronate + Troglitazone | cytosol | - | 765096.3.727_56.peg | -
TLF_A_M1_GLCAASE: N-(2-Hydroxymethyl-3-Chlorophenyl)-Anthranilic Acid beta-glucuronidase | H2O + N-(2-Hydroxymethyl-3-Chlorophenyl)-Anthranilic Acid -> D-glucuronate + H+ + Tolfenamic Acid 2 | cytosol | - | 765096.3.727_56.peg | -
TLF_A_M2_GLCAASE: N-(2-Hydroxymethyl-3-Chloro-4-Hydroxyphenyl)-Anthranilic Acid beta-glucuronidase | H2O + N-(2-Hydroxymethyl-3-Chloro-4-Hydroxyphenyl)-Anthranilic Acid -> D-glucuronate + H+ + Tolfenamic Acid 2A | cytosol | - | 765096.3.727_56.peg | -
TLF_A_M3_GLCAASE: N-(2-Formyl-3-Chlorophenyl) Anthranilic Acid beta-glucuronidase | H2O + N-(2-Formyl-3-Chlorophenyl) Anthranilic Acid -> D-glucuronate + H+ + Tolfenamic Acid 3 | cytosol | - | 765096.3.727_56.peg | -
TLF_A_M4A_GLCAASE: Tolfenamic Acid M4A beta-glucuronidase | H2O + Tolfenamic Acid M4A -> D-glucuronate + H+ + Tolfenamic Acid 1A | cytosol | - | 765096.3.727_56.peg | -
TLF_A_M4_GLCAASE: N-(2-Methyl-3- Chloro-4-Hydroxyphenyl)-Anthranilic Acid beta-glucuronidase | H2O + N-(2-Methyl-3- Chloro-4-Hydroxyphenyl)-Anthranilic Acid -> D-glucuronate + H+ + Tolfenamic Acid 1A | cytosol | - | 765096.3.727_56.peg | -
TLF_A_M5A_GLCAASE: Tolfenamic Acid M5A beta-glucuronidase | H2O + Tolfenamic Acid M5A -> D-glucuronate + Tolfenamic Acid 1B | cytosol | - | 765096.3.727_56.peg | -
TLF_A_M5B_GLCAASE: Tolfenamic Acid M5B beta-glucuronidase | H2O + Tolfenamic Acid M5B -> D-glucuronate + N-(2-Methyl-3-Chloro-5-Hydroxyphenyl)-Anthranilic Acid | cytosol | - | 765096.3.727_56.peg | -
TLF_A_M5_GLCAASE: N-(2-Methyl-3-Chloro-5-Hydroxyphenyl)-Anthranilic Acid beta-glucuronidase | H2O + N-(2-Methyl-3-Chloro-5-Hydroxyphenyl)-Anthranilic Acid -> D-glucuronate + H+ + Tolfenamic Acid 1B | cytosol | - | 765096.3.727_56.peg | -
TLF_A_M6_GLCAASE: N-(2-Carboxy-3-Chlorophenyl)-Anthranilic Acid beta-glucuronidase | H2O + N-(2-Carboxy-3-Chlorophenyl)-Anthranilic Acid -> D-glucuronate + H+ + Tolfenamic Acid 4 | cytosol | - | 765096.3.727_56.peg | -
TLF_A_M9_GLCAASE: N-(2-Methyl-3-Chloro-4-Metoxyphenyl)-Anthranilic Acid beta-glucuronidase | H2O + N-(2-Methyl-3-Chloro-4-Metoxyphenyl)-Anthranilic Acid -> D-glucuronate + H+ + Tolfenamic Acid 1X | cytosol | - | 765096.3.727_56.peg | -
TLMS_GLC_GLCAASE: Telmisartan Glucuronide beta-glucuronidase | H2O + Telmisartan Glucuronide -> D-glucuronate + H+ + Telmisartan | cytosol | - | 765096.3.727_56.peg | -
TOLCP_AC_GLC_GLCAASE: Tolcapone N-Acetyl Amino Glucuronide beta-glucuronidase | H2O + Tolcapone N-Acetyl Amino Glucuronide -> D-glucuronate + Tolcapone N-Acetyl Amino Metabolite | cytosol | - | 765096.3.727_56.peg | -
TOLCP_AM_GLC_GLCAASE: Tolcapone Amine Glucuronide beta-glucuronidase | H2O + Tolcapone Amine Glucuronide -> D-glucuronate + Tolcapone Amine Derivative | cytosol | - | 765096.3.727_56.peg | -
TOLCP_GLC_GLCAASE: Tolcapone 3-Beta-D-Glucuronide beta-glucuronidase | H2O + Tolcapone 3-Beta-D-Glucuronide -> D-glucuronate + Tolcapone | cytosol | - | 765096.3.727_56.peg | -
TPNO_1GLC_4G_GLCAASE: Tempol 1-O-Glucuronide And 4-O-Glucoside beta-glucuronidase | H2O + Tempol 1-O-Glucuronide And 4-O-Glucoside -> D-glucuronate + H+ + Tempol 4-O-Glucoside | cytosol | - | 765096.3.727_56.peg | -
TPNO_4GLC_GLCAASE: Tempol 4-O-Glucuronide beta-glucuronidase | H2O + Tempol 4-O-Glucuronide -> D-glucuronate + H+ + Tempol Hydroxylamine | cytosol | - | 765096.3.727_56.peg | -
TSACMGLUC_GLCAASE: thiomethyl-sulphoxide-acetaminophen-glucuronide beta-glucuronidase | H2O + thiomethyl-sulphoxide-acetaminophen-glucuronide -> D-glucuronate + thiomethyl-sulphoxide-conjugate-acetaminophen | cytosol | - | 765096.3.727_56.peg | -
ELTR_M3_GLCAASE: Eltrombopag M3 (Glucuronide Conjugate) beta-glucuronidase | 2 S-Adenosyl-L-homocysteine + Eltrombopag M3 (Glucuronide Conjugate) + 4 H+ + 2 NADH -> 2 S-Adenosyl-L-methionine + D-glucuronate + 2 NAD+ + Sb-611855 (Intermediate Of M3) | cytosol | - | 765096.3.727_56.peg | -
GLC3MEACP_GLCAASE: glucuronide-conjugate of 3-methoxy-acetaminophen beta-glucuronidase | S-Adenosyl-L-methionine + glucuronide-conjugate of 3-methoxy-acetaminophen + H2O -> 3-methoxy-acetaminophen + S-Adenosyl-L-homocysteine + D-glucuronate + H+ | cytosol | - | 765096.3.727_56.peg | -